AGORA 1.03 Prevotella timonensis CRIS 5C-B1: Fatty acid oxidation
Organism: Prevotella timonensis CRIS 5C-B1
3 reactions and 4 genes.

1. Acetyl Coenzyme A Carboxylase, EC 6.4.1.2
   Acetyl-CoA + ATP + Bicarbonate => ADP + proton + Malonyl-CoA + hydrogenphosphate  (cytosol)
   Genes: g.2933.peg.1852

2. Malonyl Coenzyme A-Acp Transacylase, EC 2.3.1.-, 2.3.1.0, 2.3.1.39
   acyl carrier protein + Malonyl-CoA <=> Coenzyme A + Malonyl-[acyl-carrier protein]  (cytosol)
   Genes: g.2933.peg.1743

3. Acetyl Coenzyme A Acp Transacylase, EC 2.3.1.-, 2.3.1.179, 2.3.1.180
   acyl carrier protein + Acetyl-CoA <=> Acetyl-ACP + Coenzyme A  (cytosol)
   Genes: (g.2933.peg.641) and (g.2933.peg.194)

Genes: g.2933.peg.1852, g.2933.peg.641, g.2933.peg.194, g.2933.peg.1743